Streptomycin biosynthesis in an unnamed organism
Subsystem of iPC815 (BioModels BIOMD0000001082), a genome-scale metabolic model of an unnamed organism. It holds 4 reactions and 4 genes.
The model assigns no subsystems; reactions are grouped by the KEGG pathway of their KEGG reaction, so a group may be only a fragment of its pathway.

1. Hexokinase (D-glucose:ATP), EC 2.7.1.1, 2.7.1.2
   ATP + D-Glucose => ADP + D-Glucose 6-phosphate + H+  (cytosol)
   Genes: glk [YPO2977]

2. Phosphoglucomutase, EC 5.4.2.2, 5.4.2.8, 5.4.2.5
   D-Glucose 1-phosphate <=> D-Glucose 6-phosphate  (cytosol)
   Genes: pgm [YPO2686]

3. Glucose-1-phosphate thymidylyltransferase, EC 2.7.7.24
   DTTP + D-Glucose 1-phosphate + H+ => DTDPglucose + Diphosphate  (cytosol)
   Genes: rffH [YPO3861]

4. DTDPglucose 4,6-dehydratase, EC 4.2.1.46
   DTDPglucose => DTDP-4-dehydro-6-deoxy-D-glucose + H2O  (cytosol)
   Genes: rffG [YPO3862]